AGORA 1.03 Sutterella parvirubra YIT 11816: beta-Alanine metabolism
Organism: Sutterella parvirubra YIT 11816
3 reactions and 1 gene.

- 4-Aminobutanal + H2O + NAD+ -> 4-Aminobutanoate + 2 H+ + NADH in the cytosol. Aminobutyraldehyde Dehydrogenase (EC 1.2.1.-, 1.2.1.19, 1.2.1.3), encoded by g.27712.CDS.1367.
- 4-Aminobutanal + H2O + NADP+ <-> 4-Aminobutanoate + 2 H+ + NADPH in the cytosol. 4-Aminobutyraldehyde:nad[c]+ oxidoreductase, encoded by g.27712.CDS.1367.
- beta-Aminopropion aldehyde + H2O + NAD+ -> beta-alanine + 2 H+ + NADH in the cytosol. Beta-Aminopropion Aldehyde:NAD+ Oxidoreductase, encoded by g.27712.CDS.1367.